Organism: Homo sapiens
Category: Metabolite Pathway / Metabolic

Description
A triglyceride (TG, triacylglycerol, TAG, or triacylglyceride) is an ester derived from glycerol and three fatty acids. Triglycerides are the main constituents of body fat in humans and other animals, as well as vegetable fat. They are also present in the blood to enable the bidirectional transference of adipose fat and blood glucose from the liver, and are a major component of human skin oils. (Wikipedia) De novo biosynthesis of triglycerides is also known as the phosphatidic acid pathway, and it is mainly associated with the liver and adipose tissue. All membrane-localized enzymes are coloured dark green in the image. First, dihydroxyacetone phosphate (or glycerone phosphate) from glycolysis is used by the cytosolic enzyme glycerol-3-phosphate dehydrogenase [NAD(+)] to synthesize sn-glycerol 3-phosphate. Second, the mitochondrial outer membrane enzyme glycerol-3-phosphate acyltransferase esterifies an acyl-group to the sn-1 position of sn-glycerol 3-phosphate to form 1-acyl-sn-glycerol 3-phosphate (lysophosphatidic acid or LPA). The next three steps are localized to the endoplasmic reticulum membrane. The enzyme 1-acyl-sn-glycerol-3-phosphate acyltransferase converts LPA into phosphatidic acid (1,2-diacyl-sn-glycerol 3-phosphate) by esterifying an acyl-group to the sn-2 position of the glycerol backbone. Next, magnesium-dependent phosphatidate phosphatase catalyzes the conversion of phosphatidic acid into diacylglycerol. Last, the enzyme diacylglycerol O-acyltransferase synthesizes triacylglycerol from diacylglycerol and a fatty acyl-CoA.

Proteins
Glycerol-3-phosphate acyltransferase 1, mitochondrial (GPAM, Q9HCL2); Glycerol-3-phosphate dehydrogenase [NAD(+)], cytoplasmic (GPD1, P21695); 1-acyl-sn-glycerol-3-phosphate acyltransferase alpha (AGPAT1, Q99943); Diacylglycerol O-acyltransferase 1 (DGAT1, O75907); Phosphatidate phosphatase LPIN1 (LPIN1, Q14693)

Metabolites
Coenzyme A; DG(18:1(11Z)/22:1(13Z)/0:0); Dihomo-gamma-Linolenoyl-CoA; Dihydroxyacetone phosphate; Erucoyl-CoA; Glycerol 3-phosphate; Hydrogen Ion; LPA(18:1(11Z)/0:0); NAD; NADH; PA(18:1(11Z)/22:1(13Z)); Phosphate; TG(18:1(11Z)/22:1(13Z)/20:3(8Z,11Z,14Z)); Water; cis-Vaccenoyl-CoA

Reactions and transport
1. NADH + Dihydroxyacetone phosphate + Hydrogen Ion => NAD + Glycerol 3-phosphate; catalyst: Glycerol-3-phosphate dehydrogenase [NAD(+)], cytoplasmic (GPD1)
2. Glycerol 3-phosphate + cis-Vaccenoyl-CoA => Coenzyme A + LPA(18:1(11Z)/0:0); catalyst: Glycerol-3-phosphate acyltransferase 1, mitochondrial (GPAM)
3. LPA(18:1(11Z)/0:0) + Erucoyl-CoA => Coenzyme A + PA(18:1(11Z)/22:1(13Z)); catalyst: 1-acyl-sn-glycerol-3-phosphate acyltransferase alpha (AGPAT1)
4. Water + PA(18:1(11Z)/22:1(13Z)) => DG(18:1(11Z)/22:1(13Z)/0:0) + Phosphate; catalyst: Phosphatidate phosphatase LPIN1 (LPIN1)
5. DG(18:1(11Z)/22:1(13Z)/0:0) + Dihomo-gamma-Linolenoyl-CoA => Coenzyme A + TG(18:1(11Z)/22:1(13Z)/20:3(8Z,11Z,14Z)); catalyst: Diacylglycerol O-acyltransferase 1 (DGAT1)

Linked pathways
Glycolysis via Dihydroxyacetone phosphate

References
PMID 18238778, PMID 21873652, PMID 16214399, PMID 8944226, PMID 24549054, PMID 7772607, PMID 14702039, PMID 17974005

Pathway: De Novo Triacylglycerol Biosynthesis TG(18:1(11Z)/22:1(13Z)/20:3(8Z,11Z,14Z)) (SMP0033118, PW034020)